Path2Models BMID000000140553: D-Arginine and D-ornithine metabolism
Organism: Bacillus megaterium (strain ATCC 12872 / QMB1551)
6 reactions and 1 gene.
The model assigns no subsystems; reactions are grouped by the KEGG pathway of their KEGG reaction, so a group may be only a fragment of its pathway. Arrows are two-way because the pipeline did not curate directions.

reaction | equation | compartment | EC | gene rule | PMID
D-Arginine:2-oxoglutarate aminotransferase | D-argininium(1+) + a 2-oxocarboxylate ⇌ 5-guanidino-2-oxopentanoate + a D-amino acid | intracellular | 2.6.1.21 | BMQ_4038 | -
D-Ornithine:2-oxoglutarate aminotransferase | D-ornithinium(1+) + a 2-oxocarboxylate ⇌ 5-amino-2-oxopentanoic acid zwitterion + a D-amino acid | intracellular | 2.6.1.21 | BMQ_4038 | -
D-Ornithine:oxygen oxidoreductase (deaminating) | NH4(+) + 5-amino-2-oxopentanoic acid zwitterion + hydrogen peroxide ⇌ D-ornithinium(1+) + H2O + dioxygen | intracellular | 1.4.3.3 | BMQ_4038 | -
D-Ornithine 4,5-aminomutase | D-ornithinium(1+) ⇌ (2R,4S)-2,4-diazaniumylpentanoate | intracellular | 5.4.3.5 | - | -
D-threo-2,4-diaminopentanoate:NADP+ oxidoreductase(deaminating) | H(+) + NH4(+) + 2-amino-4-oxopentanoic acid zwitterion + NADPH ⇌ (2R,4S)-2,4-diazaniumylpentanoate + H2O + NADP(+) | intracellular | 1.2.1.12, 1.4.1.12 | - | -
ornithine racemase | L-ornithinium(1+) ⇌ D-ornithinium(1+) | intracellular | 5.1.1.10, 5.1.1.12, 5.1.1.9 | - | -